AGORA2 Streptococcus agalactiae STIR CD 27: Fructose and mannose metabolism
Organism: Streptococcus agalactiae STIR CD 27
17 reactions and 27 genes.

- ATP + Erythritol <=> ADP + D-Erythritol 4-phosphate in the cytosol. ATP:erythritol 4-phosphotransferase, encoded by glpK or SAG0131_RS118040.
- beta-D-fructofuranose 2,6-bisphosphate(4-) + H2O => D-Fructose 6-phosphate + phosphate in the cytosol. Fructose-2, 6-Bisphosphate 2-Phosphatase (EC 3.1.3.46), encoded by SAG0131_RS113140.
- ADP + D-Fructose 6-phosphate <=> AMP + D-Fructose 1,6-bisphosphate + H+ in the cytosol. ADP:D-fructose-6-phosphate 1-phosphotransferase, encoded by SAG0131_RS116765 or WP_000065857.1.
- D-Fructose 6-phosphate + ITP(3-) <=> D-Fructose 1,6-bisphosphate + H+ + IDP(3-) in the cytosol. ITP:D-fructose-6-phosphate 1-phosphotransferase, encoded by SAG0131_RS112070.
- D-Fructose 6-phosphate + phosphate => Acetyl phosphate + D-Erythrose 4-phosphate + H2O in the cytosol. D-Fructose-6-phosphate D-erythrose-4-phosphate-lyase (EC 4.1.2.22), encoded by SAG0131_RS111935.
- D-Mannose 6-phosphate <=> D-Fructose 6-phosphate in the cytosol. Mannose-6-Phosphate Isomerase (EC 5.3.1.8), encoded by SAG0131_RS114810 or SAG0131_RS114980 or WP_001294263.1.
- D-Fructose 6-phosphate + UTP => D-Fructose 1,6-bisphosphate + H+ + UDP in the cytosol. UTP:D-Fructose-6-Phosphate 1-Phosphotransferase, encoded by SAG0131_RS112070.
- ATP + L-fucose => ADP + L-Fucose 1-phosphate + H+ in the cytosol. Fucokinase (EC 2.7.1.52), encoded by WP_000640758.1 or SAG0131_RS113210.
- H2O + mannotriose (beta-1,4) <=> D-Galactose + Melibiose in the cytosol. Alpha-galactosidase (EC 3.2.1.22), encoded by WP_001122132.1 or SAG0131_RS119855.
- L-Rhamnulose 1-phosphate <=> Dihydroxyacetone phosphate + (S)-lactaldehyde in the cytosol. Rhamnulose-1-phosphate aldolase (EC 4.1.2.19), encoded by (SAG0131_RS119895 or WP_000221976.1) or SAG0131_RS111935.
- D-Fructose 1-phosphate <=> Dihydroxyacetone phosphate + D-Glyceraldehyde in the cytosol. D-Fructose 1-Phosphate D-Glyceraldehyde-3-Phosphate-Lyase (EC 4.1.2.13), encoded by SAG0131_RS116725.
- ATP + D-Glyceraldehyde => ADP + Glyceraldehyde 3-phosphate + H+ in the cytosol. Triokinase (EC 2.7.1.28), encoded by WP_000869908.1 or SAG0131_RS115840 or SAG0131_RS0110525.
- H2O + NAD+ + Salicylaldehyde <=> 2 H+ + NADH + Salicylic acid, o-Hydroxybenzoic acid in the cytosol. salicylaldehyde:NAD+ oxidoreductase, encoded by WP_000542450.1 or SAG0131_RS111115.
- D-glucose <=> D-Fructose in the cytosol. xylose isomerase (EC 5.3.1.5), encoded by QOR44_RS02235 or SAG0131_RS116485.
- ATP + D-Fructose => ADP + D-Fructose 6-phosphate + H+ in the cytosol. Hexokinase (D-Fructose:ATP) (EC 2.7.1.1, 2.7.1.4), encoded by WP_000164273.1 or SAG0131_RS114985.
- ATP + D-Fructose => ADP + D-Fructose 1-phosphate + H+ in the cytosol. Ketohexokinase (EC 2.7.1.3), encoded by SAG0131_RS114215.
- D-Tagatose 6-phosphate + UTP <=> H+ + D-Tagatose 1,6-biphosphate + UDP in the cytosol. UTP:D-Tagatose 6-phosphate 1-phosphotransferase, encoded by SAG0131_RS112070.